De Novo Triacylglycerol Biosynthesis TG(i-21:0/14:0/i-17:0) (SMP0111326, PW112369)

Organism: Bos taurus
Category: Metabolite Pathway / Metabolic
Propagated by homology from SMP0040818

Reactions and transport:
1. NADH + Dihydroxyacetone phosphate + Hydrogen Ion => NAD + Glycerol 3-phosphate; catalyst: Glycerol-3-phosphate dehydrogenase [NAD(+)], cytoplasmic (GPD1)
2. Isoheneicosanoyl-CoA + Glycerol 3-phosphate => Coenzyme A + LPA(i-21:0/0:0); catalyst: Dihydroxyacetone phosphate acyltransferase (GNPAT)
3. Transport: LPA(i-21:0/0:0) [Mitochondrial Outer Membrane] => LPA(i-21:0/0:0) [Endoplasmic Reticulum Membrane]
4. LPA(i-21:0/0:0) + Tetradecanoyl-CoA => Coenzyme A + PA(i-21:0/14:0); catalyst: 1-acyl-sn-glycerol-3-phosphate acyltransferase alpha (AGPAT1)
5. Water + PA(i-21:0/14:0) => DG(i-21:0/14:0/0:0) + Phosphate; catalyst: Lipin 1 (LPIN1)
6. DG(i-21:0/14:0/0:0) + Isoheptadecanoyl-CoA => Coenzyme A + TG(i-21:0/14:0/i-17:0); catalyst: Diacylglycerol O-acyltransferase 1 (DGAT1)

Linked pathways:
Glycolysis via Dihydroxyacetone phosphate

Proteins:
Glycerol-3-phosphate dehydrogenase [NAD(+)], cytoplasmic (GPD1, Q5EA88); Dihydroxyacetone phosphate acyltransferase (GNPAT, A4IF87); Lipin 1 (LPIN1, E1BPE8); Diacylglycerol O-acyltransferase 1 (DGAT1, Q8MK44); 1-acyl-sn-glycerol-3-phosphate acyltransferase alpha (AGPAT1, Q95JH2)

Metabolites:
Coenzyme A; DG(i-21:0/14:0/0:0); Dihydroxyacetone phosphate; Glycerol 3-phosphate; Hydrogen Ion; Isoheneicosanoyl-CoA; Isoheptadecanoyl-CoA; LPA(i-21:0/0:0); NAD; NADH; PA(i-21:0/14:0); Phosphate; TG(i-21:0/14:0/i-17:0); Tetradecanoyl-CoA; Water

Description:
A triglyceride (TG, triacylglycerol, TAG, or triacylglyceride) is an ester derived from glycerol and three fatty acids. Triglycerides are the main constituents of body fat in humans and other animals, as well as vegetable fat. They are also present in the blood to enable the bidirectional transference of adipose fat and blood glucose from the liver, and are a major component of human skin oils (Wikipedia). De novo biosynthesis of triglycerides is also known as the phosphatidic acid pathway, and it is mainly associated with the liver and adipose tissue. All membrane-localized enzymes are coloured dark green in the image. First, dihydroxyacetone phosphate (or glycerone phosphate) from glycolysis is used by the cytosolic enzyme glycerol-3-phosphate dehydrogenase [NAD(+)] to synthesize sn-glycerol 3-phosphate. Second, the mitochondrial outer membrane enzyme glycerol-3-phosphate acyltransferase esterifies an acyl-group to the sn-1 position of sn-glycerol 3-phosphate to form 1-acyl-sn-glycerol 3-phosphate (lysophosphatidic acid or LPA). The next three steps are localized to the endoplasmic reticulum membrane. The enzyme 1-acyl-sn-glycerol-3-phosphate acyltransferase converts LPA into phosphatidic acid (1,2-diacyl-sn-glycerol 3-phosphate) by esterifying an acyl-group to the sn-2 position of the glycerol backbone. Next, magnesium-dependent phosphatidate phosphatase catalyzes the conversion of phosphatidic acid into diacylglycerol. Last, the enzyme diacylglycerol O-acyltransferase synthesizes triacylglycerol from diacylglycerol and a fatty acyl-CoA.

References:
PMID 8944226, PMID 16305752, PMID 11860120, PMID 19393038, PMID 11827942, PMID 12077321